# Nucleotide metabolism - Burkholderia mallei FMH 23344
KEGG pathway bmaf01232
Organism: Burkholderia mallei FMH 23344 (Prokaryotes > Bacteria > Betaproteobacteria > Burkholderia)
Projected from a reference pathway through KEGG orthologs, so not all of it need apply to this organism.
Class: Pathway map

Deoxyribonucleotide biosynthesis, ADP/GDP/CDP/UDP => dATP/dGTP/dCTP/dUTP (module M00053, complete in this genome):
1. ADP => dADP. dADP + Thioredoxin disulfide + H2O <=> Thioredoxin + ADP (R02017, EC 1.17.4.1). Catalysed by ribonucleoside-diphosphate reductase alpha chain: DM51_2145, DM51_3698; ribonucleoside-diphosphate reductase beta chain: DM51_2144.
2. dADP <=> dATP. ATP + dADP <=> ADP + dATP (R01137, EC 2.7.4.6). Catalysed by nucleoside-diphosphate kinase: DM51_1066.
3. New starting compound: GDP => dGDP. dGDP + Thioredoxin disulfide + H2O <=> GDP + Thioredoxin (R02019, EC 1.17.4.1). Catalysed by ribonucleoside-diphosphate reductase alpha chain: DM51_2145, DM51_3698; ribonucleoside-diphosphate reductase beta chain: DM51_2144.
4. dGDP <=> dGTP. ATP + dGDP <=> ADP + dGTP (R01857, EC 2.7.4.6). Catalysed by nucleoside-diphosphate kinase: DM51_1066.
5. New starting compound: CDP => dCDP. dCDP + Thioredoxin disulfide + H2O <=> Thioredoxin + CDP (R02024, EC 1.17.4.1). Catalysed by ribonucleoside-diphosphate reductase alpha chain: DM51_2145, DM51_3698; ribonucleoside-diphosphate reductase beta chain: DM51_2144.
6. dCDP <=> dCTP. ATP + dCDP <=> ADP + dCTP (R02326, EC 2.7.4.6). Catalysed by nucleoside-diphosphate kinase: DM51_1066.
7. New starting compound: UDP <=> dUDP. dUDP + Thioredoxin disulfide + H2O <=> Thioredoxin + UDP (R02018, EC 1.17.4.1). Catalysed by ribonucleoside-diphosphate reductase alpha chain: DM51_2145, DM51_3698; ribonucleoside-diphosphate reductase beta chain: DM51_2144.
8. dUDP <=> dUTP. ATP + dUDP <=> ADP + dUTP (R02331, EC 2.7.4.6). Catalysed by nucleoside-diphosphate kinase: DM51_1066.

Pyrimidine deoxyribonucleotide biosynthesis, UDP => dTTP (module M00938, complete in this genome):
1. UDP <=> dUDP. Reaction R02018 (DM51_2145, DM51_3698, DM51_2144), as in step 7 of module M00053.
2. dUDP <=> dUTP. Reaction R02331 (DM51_1066), as in step 8 of module M00053.
3. dUTP => dUMP. dUTP + H2O <=> dUMP + Diphosphate (R02100, EC 3.6.1.23). Catalysed by dUTP diphosphatase: dut (DM51_1890).
4. dUMP => dTMP. dUMP + 5,10-Methylenetetrahydrofolate <=> Dihydrofolate + dTMP (R02101, EC 2.1.1.45). Catalysed by thymidylate synthase: thyA (DM51_174).
5. dTMP => dTDP. ATP + dTMP <=> ADP + dTDP (R02094, EC 2.7.4.9). Catalysed by dTMP kinase: tmk (DM51_1137).
6. dTDP <=> dTTP. ATP + dTDP <=> ADP + dTTP (R02093, EC 2.7.4.6). Catalysed by nucleoside-diphosphate kinase: DM51_1066.

Guanine ribonucleotide biosynthesis, IMP => GDP,GTP (module M00050, complete in this genome):
1. IMP => Xanthosine 5'-phosphate. IMP + NAD+ + H2O <=> Xanthosine 5'-phosphate + NADH + H+ (R01130, EC 1.1.1.205). Catalysed by IMP dehydrogenase: guaB (DM51_1226).
2. Xanthosine 5'-phosphate => GMP. ATP + Xanthosine 5'-phosphate + Ammonia <=> AMP + Diphosphate + GMP (R01230, EC 6.3.5.2). Catalysed by GMP synthase (glutamine-hydrolysing): guaA (DM51_1224), DM51_2533. Alternatively: ATP + Xanthosine 5'-phosphate + L-Glutamine + H2O <=> AMP + Diphosphate + GMP + L-Glutamate (R01231, EC 6.3.5.2). Catalysed by GMP synthase (glutamine-hydrolysing): guaA, DM51_2533.
3. GMP <=> GDP. ATP + GMP <=> ADP + GDP (R00332, EC 2.7.4.8). Catalysed by guanylate kinase: gmk (DM51_1754).
4. GDP <=> GTP. ATP + GDP <=> ADP + GTP (R00330, EC 2.7.4.6). Catalysed by nucleoside-diphosphate kinase: DM51_1066.

Pyrimidine ribonucleotide biosynthesis, UMP => UDP/UTP,CDP/CTP (module M00052, complete in this genome):
1. UMP <=> UDP. ATP + UMP <=> ADP + UDP (R00158, EC 2.7.4.22). Catalysed by uridylate kinase: pyrH (DM51_1254).
2. UDP <=> UTP. ATP + UDP <=> ADP + UTP (R00156, EC 2.7.4.6). Catalysed by nucleoside-diphosphate kinase: DM51_1066.
3. UTP => CTP. ATP + UTP + Ammonia <=> ADP + Orthophosphate + CTP (R00571, EC 6.3.4.2). Catalysed by CTP synthase: pyrG (DM51_1378). Alternatively: ATP + UTP + L-Glutamine + H2O <=> ADP + Orthophosphate + CTP + L-Glutamate (R00573, EC 6.3.4.2). Catalysed by CTP synthase: pyrG.
4. CTP <=> CDP. ATP + CDP <=> ADP + CTP (R00570, EC 2.7.4.6). Catalysed by nucleoside-diphosphate kinase: DM51_1066.

Adenine ribonucleotide degradation, AMP => Urate (module M00958, complete in this genome):
1. AMP => IMP. Reaction R00181. No gene is listed for this step.
2. IMP => Inosine. IMP + H2O <=> Inosine + Orthophosphate (R01126, EC 3.1.3.5). Catalysed by 5'/3'-nucleotidase: surE (DM51_1074).
3. From the substrate of step 1: AMP => Adenosine. AMP + H2O <=> Adenosine + Orthophosphate (R00183, EC 3.1.3.5). Catalysed by 5'/3'-nucleotidase: surE.
4. Adenosine => Inosine. Adenosine + H2O <=> Inosine + Ammonia (R01560, EC 3.5.4.4). Catalysed by purine-nucleoside/S-methyl-5'-thioadenosine phosphorylase / adenosine deaminase: DM51_1043.
5. Inosine <=> Hypoxanthine. Inosine + Orthophosphate <=> Hypoxanthine + alpha-D-Ribose 1-phosphate (R01863, EC 2.4.2.1). Catalysed by purine-nucleoside/S-methyl-5'-thioadenosine phosphorylase / adenosine deaminase: DM51_1043.
6. Hypoxanthine => Xanthine. Hypoxanthine + NAD+ + H2O <=> Xanthine + NADH + H+ (R01768, EC 1.17.1.4). Catalysed by xanthine dehydrogenase small subunit: xdhA (DM51_1703); xanthine dehydrogenase large subunit: xdhB (DM51_1702).
7. Xanthine => Urate. Xanthine + NAD+ + H2O <=> Urate + NADH + H+ (R02103, EC 1.17.1.4). Catalysed by xanthine dehydrogenase small subunit: xdhA; xanthine dehydrogenase large subunit: xdhB.

Adenine ribonucleotide biosynthesis, IMP => ADP,ATP (module M00049, complete in this genome):
1. IMP => N6-(1,2-Dicarboxyethyl)-AMP. GTP + IMP + L-Aspartate <=> GDP + Orthophosphate + N6-(1,2-Dicarboxyethyl)-AMP (R01135, EC 6.3.4.4). Catalysed by adenylosuccinate synthase: purA (DM51_1052).
2. N6-(1,2-Dicarboxyethyl)-AMP => AMP. N6-(1,2-Dicarboxyethyl)-AMP <=> Fumarate + AMP (R01083, EC 4.3.2.2). Catalysed by adenylosuccinate lyase: purB (DM51_2079).
3. AMP <=> ADP. ATP + AMP <=> 2 ADP (R00127, EC 2.7.4.3). Catalysed by adenylate kinase: adk (DM51_1917).
4. ADP <=> ATP. ATP + NDP <=> ADP + Nucleoside triphosphate (R00331, EC 2.7.4.6). Catalysed by nucleoside-diphosphate kinase: DM51_1066.

Guanine ribonucleotide degradation, GMP => Urate (module M00959, complete in this genome):
1. GMP => Guanosine. GMP + H2O <=> Guanosine + Orthophosphate (R01227, EC 3.1.3.5). Catalysed by 5'/3'-nucleotidase: surE.
2. Guanosine <=> Guanine. Guanosine + Orthophosphate <=> Guanine + alpha-D-Ribose 1-phosphate (R02147, EC 2.4.2.1). Catalysed by purine-nucleoside/S-methyl-5'-thioadenosine phosphorylase / adenosine deaminase: DM51_1043.
3. Guanine => Xanthine. Guanine + H2O <=> Xanthine + Ammonia (R01676, EC 3.5.4.3). Catalysed by guanine deaminase: guaD (DM51_253).
4. Xanthine => Urate. Reaction R02103 (xdhA, xdhB), as in step 7 of module M00958.

Further reactions:
AMP => Adenine. AMP + H2O <=> Adenine + D-Ribose 5-phosphate (R00182, EC 3.2.2.4). Catalysed by AMP nucleosidase: amn (DM51_4045).
Adenine <=> AMP. AMP + Diphosphate <=> Adenine + 5-Phospho-alpha-D-ribose 1-diphosphate (R00190, EC 2.4.2.7). Catalysed by adenine phosphoribosyltransferase: DM51_2697.
Adenine => Hypoxanthine. Adenine + H2O <=> Hypoxanthine + Ammonia (R01244, EC 3.5.4.2). Catalysed by adenine deaminase: add (DM51_251).
Hypoxanthine => IMP. IMP + Diphosphate <=> Hypoxanthine + 5-Phospho-alpha-D-ribose 1-diphosphate (R01132, EC 2.4.2.8). Catalysed by hypoxanthine phosphoribosyltransferase: DM51_2150.
dGTP => Deoxyguanosine. dGTP + H2O <=> Deoxyguanosine + Triphosphate (R01856, EC 3.1.5.1). Catalysed by dGTPase: dgt (DM51_2373).
dGMP => Deoxyguanosine. dGMP + H2O <=> Deoxyguanosine + Orthophosphate (R01968, EC 3.1.3.5). Catalysed by 5'/3'-nucleotidase: surE.
Guanine => GMP. GMP + Diphosphate <=> Guanine + 5-Phospho-alpha-D-ribose 1-diphosphate (R01229, EC 2.4.2.8). Catalysed by hypoxanthine phosphoribosyltransferase: DM51_2150.
dGMP <=> dGDP. ATP + dGMP <=> ADP + dGDP (R02090, EC 2.7.4.8). Catalysed by guanylate kinase: gmk.
Cytosine => Uracil. Cytosine + H2O <=> Uracil + Ammonia (R00974, EC 3.5.4.1). Catalysed by cytosine/creatinine deaminase: DM51_4320.
Uracil => UMP. UMP + Diphosphate <=> Uracil + 5-Phospho-alpha-D-ribose 1-diphosphate (R00966, EC 2.4.2.9). Catalysed by uracil phosphoribosyltransferase: upp (DM51_1559); pyrimidine operon attenuation protein / uracil phosphoribosyltransferase: DM51_1665.
UMP => Uridine. UMP + H2O <=> Uridine + Orthophosphate (R00963, EC 3.1.3.5). Catalysed by 5'/3'-nucleotidase: surE.
CMP => Cytidine. CMP + H2O <=> Cytidine + Orthophosphate (R00511, EC 3.1.3.5). Catalysed by 5'/3'-nucleotidase: surE.
CMP <=> CDP. ATP + CMP <=> ADP + CDP (R00512, EC 2.7.4.25). Catalysed by CMP/dCMP kinase: cmk (DM51_224).
Cytidine => Uridine. Cytidine + H2O <=> Uridine + Ammonia (R01878, EC 3.5.4.5). Catalysed by cytidine deaminase: cdd (DM51_3878).
dUMP => dUDP. ATP + dUMP <=> ADP + dUDP (R02098, EC 2.7.4.9). Catalysed by dTMP kinase: tmk.
dUMP => Deoxyuridine. dUMP + H2O <=> Deoxyuridine + Orthophosphate (R02102, EC 3.1.3.5). Catalysed by 5'/3'-nucleotidase: surE.
dCMP => Deoxycytidine. dCMP + H2O <=> Deoxycytidine + Orthophosphate (R01664, EC 3.1.3.5). Catalysed by 5'/3'-nucleotidase: surE.
dCMP <=> dCDP. ATP + dCMP <=> ADP + dCDP (R01665, EC 2.7.4.25). Catalysed by CMP/dCMP kinase: cmk.
Deoxycytidine => Deoxyuridine. Deoxycytidine + H2O <=> Deoxyuridine + Ammonia (R02485, EC 3.5.4.5). Catalysed by cytidine deaminase: cdd.
dCTP => dUTP. dCTP + H2O <=> dUTP + Ammonia (R02325, EC 3.5.4.13). Catalysed by dCTP deaminase: dcd (DM51_484).
dTMP => Thymidine. dTMP + H2O <=> Thymidine + Orthophosphate (R01569, EC 3.1.3.5). Catalysed by 5'/3'-nucleotidase: surE.
Thymidine <=> Thymine. Thymidine + Orthophosphate <=> Thymine + 2-Deoxy-D-ribose 1-phosphate (R01570, EC 2.4.2.4). Catalysed by thymidine phosphorylase: deoA (DM51_3877).
dTTP => dTMP. dTTP + H2O <=> dTMP + Diphosphate (R11323, EC 3.6.1.-). Catalysed by nucleoside triphosphate pyrophosphatase: maf (DM51_1566).
Adenosine <=> AMP. ATP + Adenosine <=> ADP + AMP (R00185, EC 2.7.1.20). Catalysed by adenosine kinase: DM51_2140.
Adenosine <=> Adenine. Adenosine + Orthophosphate <=> Adenine + alpha-D-Ribose 1-phosphate (R01561, EC 2.4.2.1). Catalysed by purine-nucleoside/S-methyl-5'-thioadenosine phosphorylase / adenosine deaminase: DM51_1043.
Xanthine => Xanthosine 5'-phosphate. Xanthosine 5'-phosphate + Diphosphate <=> Xanthine + 5-Phospho-alpha-D-ribose 1-diphosphate (R02142, EC 2.4.2.8). Catalysed by hypoxanthine phosphoribosyltransferase: DM51_2150.
Xanthosine 5'-phosphate => Xanthosine. Xanthosine 5'-phosphate + H2O <=> Xanthosine + Orthophosphate (R02719, EC 3.1.3.5). Catalysed by 5'/3'-nucleotidase: surE.
ATP => dATP. ATP + Formate <=> dATP + CO2 + H2O (R11634, EC 1.1.98.6). Catalysed by ribonucleoside-triphosphate reductase (formate): nrdD (DM51_412).
GTP => dGTP. GTP + Formate <=> dGTP + CO2 + H2O (R11633, EC 1.1.98.6). Catalysed by ribonucleoside-triphosphate reductase (formate): nrdD.
UTP => UMP. UTP + H2O <=> UMP + Diphosphate (R00662, EC 3.6.1.-). Catalysed by nucleoside triphosphate pyrophosphatase: maf.
UTP => dUTP. UTP + Formate <=> dUTP + CO2 + H2O (R11635, EC 1.1.98.6). Catalysed by ribonucleoside-triphosphate reductase (formate): nrdD.
CTP => CMP. CTP + H2O <=> CMP + Diphosphate (R00515, EC 3.6.1.-). Catalysed by nucleoside triphosphate pyrophosphatase: maf.
CTP => dCTP. CTP + Formate <=> dCTP + CO2 + H2O (R11636, EC 1.1.98.6). Catalysed by ribonucleoside-triphosphate reductase (formate): nrdD.
XTP => Xanthosine 5'-phosphate. XTP + H2O <=> Xanthosine 5'-phosphate + Diphosphate (R02720, EC 3.6.1.66). Catalysed by XTP/dITP diphosphohydrolase: rdgB (DM51_1757).
dIDP <=> dITP. ATP + dIDP <=> ADP + dITP (R03530, EC 2.7.4.6). Catalysed by nucleoside-diphosphate kinase: DM51_1066.
dITP => 2'-Deoxyinosine 5'-phosphate. dITP + H2O <=> 2'-Deoxyinosine 5'-phosphate + Diphosphate (R03531, EC 3.6.1.66). Catalysed by XTP/dITP diphosphohydrolase: rdgB.
2'-Deoxyinosine 5'-phosphate => Deoxyinosine. 2'-Deoxyinosine 5'-phosphate + H2O <=> Deoxyinosine + Orthophosphate (R12958, EC 3.1.3.5). Catalysed by 5'/3'-nucleotidase: surE.
IDP <=> ITP. ATP + IDP <=> ADP + ITP (R00722, EC 2.7.4.6). Catalysed by nucleoside-diphosphate kinase: DM51_1066.
dAMP <=> dADP. ATP + dAMP <=> ADP + dADP (R01547, EC 2.7.4.3). Catalysed by adenylate kinase: adk.
dAMP => Deoxyadenosine. dAMP + H2O <=> Deoxyadenosine + Orthophosphate (R02088, EC 3.1.3.5). Catalysed by 5'/3'-nucleotidase: surE.

Modules complete in this genome:
Adenine ribonucleotide biosynthesis, IMP => ADP,ATP (M00049)
Guanine ribonucleotide biosynthesis, IMP => GDP,GTP (M00050)
Pyrimidine ribonucleotide biosynthesis, UMP => UDP/UTP,CDP/CTP (M00052)
Deoxyribonucleotide biosynthesis, ADP/GDP/CDP/UDP => dATP/dGTP/dCTP/dUTP (M00053)
Pyrimidine deoxyribonucleotide biosynthesis, UDP => dTTP (M00938)
Guanine ribonucleotide degradation, GMP => Urate (M00959)
Adenine ribonucleotide degradation, AMP => Urate (M00958)
